Alternate Carbon Metabolism in Escherichia coli str. K-12 substr. MG1655
Subsystem of iML1515 (jclachance/BOFdat), a genome-scale metabolic model of Escherichia coli str. K-12 substr. MG1655. It holds 233 reactions and 231 genes.

1. phosphopentomutase, EC 5.4.2, 5.4.2.2, 5.4.2.7
   alpha-D-Ribose 1-phosphate <=> alpha-D-Ribose 5-phosphate  (cytosol)
   Genes: deoB [b4383]

2. ribose 5-phosphate phosphatase
   H2O + alpha-D-Ribose 5-phosphate => Phosphate + D-Ribose  (cytosol)
   Genes: ybiV [b0822] or yqaB [b2690] or umpH [b0675] or hxpA [b2293] or yidA [b3697]

3. ribokinase, EC 2.7.1.15
   D-Ribose + ATP => H+ + alpha-D-Ribose 5-phosphate + ADP  (cytosol)
   Genes: rbsK [b3752]

4. arabinose-5-phosphate isomerase, EC 5.3.1.13
   D-Ribulose 5-phosphate <=> D-Arabinose 5-phosphate  (cytosol)
   Genes: kdsD [b3197] or gutQ [b2708]

5. L-rhamnose isomerase, EC 5.3.1.14
   L-Rhamnose <=> L-Rhamnulose  (cytosol)
   Genes: rhaA [b3903]

6. rhamnulokinase, EC 2.7.1.5
   L-Rhamnulose + ATP => ADP + L-Rhamnulose 1-phosphate + H+  (cytosol)
   Genes: rhaB [b3904]

7. Rhamnulose-1-phosphate aldolase, EC 4.1.2.19
   L-Rhamnulose 1-phosphate <=> Dihydroxyacetone phosphate + L-Lactaldehyde  (cytosol)
   Genes: rhaD [b3902]

8. Tagatose-bisphosphate aldolase, EC 4.1.2.40
   D-Tagatose 1,6-biphosphate <=> Dihydroxyacetone phosphate + Glyceraldehyde 3-phosphate  (cytosol)
   Genes: (kbaZ [b3132] and kbaY [b3137]) or (gatZ [b2095] and gatY [b2096])

9. glycerol-3-phosphate dehydrogenase (NADP), EC 1.1.1.94
   Glycerol 3-phosphate + NADP+ <=> NADPH + H+ + Dihydroxyacetone phosphate  (cytosol)
   Genes: gpsA [b3608]

10. L-fuculose 1-phosphate aldolase, EC 4.1.2.17
   L-Fuculose 1-phosphate <=> Dihydroxyacetone phosphate + L-Lactaldehyde  (cytosol)
   Genes: ygbL [b2738] or fucA [b2800]

11. alkaline phosphatase, EC 3.1.3, 3.1.3.1, 3.1.3.2
   H2O + Dihydroxyacetone phosphate => Phosphate + Dihydroxyacetone  (cytosol)
   Genes: yqaB [b2690]

12. Dihydroxyacetone phosphotransferase, EC 2.7.1.121
   Phosphoenolpyruvate + Dihydroxyacetone => Pyruvate + Dihydroxyacetone phosphate  (cytosol)
   Genes: dhaK [b1200] and dhaM [b1198] and ptsI [b2416] and ptsH [b2415] and dhaL [b1199]

13. 2-dehydro-3-deoxy-6-phosphogalactonate aldolase, EC 4.1.2.21, 4.1.2.55
   2-Dehydro-3-deoxy-D-galactonate 6-phosphate <=> Pyruvate + Glyceraldehyde 3-phosphate  (cytosol)
   Genes: dgoA [b4477]

14. Glyceraldehyde-3-phosphate phosphatase
   H2O + Glyceraldehyde 3-phosphate => Phosphate + D-Glyceraldehyde  (cytosol)
   Genes: hxpB [b1727]

15. alcohol dehydrogenase (glycerol), EC 1.1.1.21, 1.1.1.72
   H+ + NADH + D-Glyceraldehyde <=> NAD+ + Glycerol  (cytosol)
   Genes: adhP [b1478] or adhE [b1241]

16. glycerol kinase, EC 2.7.1.30
   ATP + Glycerol => ADP + Glycerol 3-phosphate + H+  (cytosol)
   Genes: glpK [b3926]

17. glycerol-3-phosphatase, EC 3.1.3.2, 3.1.3.21
   Glycerol 3-phosphate + H2O => Phosphate + Glycerol  (cytosol)
   Genes: ybiV [b0822] or umpH [b0675]

18. Glycerol dehydrogenase, EC 1.1.1.6
   NAD+ + Glycerol => Dihydroxyacetone + NADH + H+  (cytosol)
   Genes: gldA [b3945]

19. methylisocitrate lyase, EC 4.1.3.30
   methylisocitrate <=> Pyruvate + Succinate  (cytosol)
   Genes: prpB [b0331]

20. 2-dehydro-3-deoxy-D-arabinonate Aldolase
   2-dehydro-3-deoxy-D-arabinonate <=> Pyruvate + Glycolaldehyde  (cytosol)
   Genes: yjhH [b4298] or yagE [b0268]

21. 2-keto-3-deoxy-L-rhamnonate aldolase
   2-dehydro-3-deoxy-L-rhamnonate <=> Pyruvate + L-Lactaldehyde  (cytosol)
   Genes: yfaU [b2245]

22. lacaldehyde reductase (S-propane-1,2-diol forming), EC 1.1.1.77
   NADH + L-Lactaldehyde + H+ <=> (S)-Propane-1,2-diol + NAD+  (cytosol)
   Genes: fucO [b2799]

23. lactaldehyde dehydrogenase, EC 1.2.1.22
   H2O + L-Lactaldehyde + NAD+ => L-Lactate + 2 H+ + NADH  (cytosol)
   Genes: aldA [b1415]

24. lacaldehyde reductase (S-propane-1,2-diol forming)
   NADPH + H+ + L-Lactaldehyde => NADP+ + (S)-Propane-1,2-diol  (cytosol)
   Genes: yahK [b0325]

25. Propanoyl-CoA: succinate CoA-transferase, EC 2.8.3.1
   Succinate + Propanoyl-CoA => Succinyl-CoA + Propionate (n-C3:0)  (cytosol)
   Genes: scpC [b2920]

26. acetate-CoA ligase (ADP-forming), EC 6.2.1.13
   ATP + Propionate (n-C3:0) + CoA => Propanoyl-CoA + ADP + Phosphate  (cytosol)
   Genes: acs [b4069] or prpE [b0335]

27. Phosphate acetyltransferase, EC 2.3.1.222, 2.3.1.8
   Phosphate + Propanoyl-CoA => CoA + Propanoyl phosphate  (cytosol)
   Genes: pta [b2297]

28. Propionate kinase, EC 2.7.2.15
   ADP + Propanoyl phosphate <=> Propionate (n-C3:0) + ATP  (cytosol)
   Genes: tdcD [b3115]

29. 2-methylcitrate synthase, EC 2.3.3.5
   H2O + Oxaloacetate + Propanoyl-CoA => 2-Methylcitrate + CoA + H+  (cytosol)
   Genes: prpC [b0333]

30. 2-methylcitrate dehydratase, EC 4.2.1.79
   2-Methylcitrate => cis-2-Methylaconitate + H2O  (cytosol)
   Genes: prpD [b0334]

31. 2-methylisocitrate dehydratase, EC 4.2.1.99
   cis-2-Methylaconitate + H2O <=> methylisocitrate  (cytosol)
   Genes: acnB [b0118]

32. acrylyl-CoA reductase, EC 1.3.1.-, 1.3.1.84
   NADP+ + Propanoyl-CoA <=> Propenoyl-CoA + NADPH + H+  (cytosol)
   Genes: yhdH [b3253]

33. Methylmalonyl-CoA mutase
   Succinyl-CoA => (S)-Methylmalonyl-CoA  (cytosol)
   Genes: scpA [b2917]

34. Methylmalonyl-CoA decarboxylase, EC 4.1.1.41, 4.1.1.9
   (S)-Methylmalonyl-CoA + H+ => CO2 + Propanoyl-CoA  (cytosol)
   Genes: scpB [b2919]

35. D-mannonate hydrolyase, EC 4.2.1.8
   D-Mannonate => H2O + 2-Dehydro-3-deoxy-D-gluconate  (cytosol)
   Genes: uxuA [b4322]

36. 2-dehydro-3-deoxygluconokinase, EC 2.7.1.178, 2.7.1.45
   2-Dehydro-3-deoxy-D-gluconate + ATP => 2-Dehydro-3-deoxy-D-gluconate 6-phosphate + H+ + ADP  (cytosol)
   Genes: kdgK [b3526]

37. altronate hydrolase, EC 4.2.1.7
   D-Altronate => H2O + 2-Dehydro-3-deoxy-D-gluconate  (cytosol)
   Genes: uxaA [b3091]

38. phosphomannomutase, EC 5.4.2.8
   D-Mannose 1-phosphate <=> D-Mannose 6-phosphate  (cytosol)
   Genes: cpsG [b2048]

39. mannose-6-phosphate isomerase, EC 5.3.1.8
   D-Mannose 6-phosphate <=> D-Fructose 6-phosphate  (cytosol)
   Genes: manA [b1613]

40. sorbitol-6-phosphate dehydrogenase, EC 1.1.1.140
   D-Sorbitol 6-phosphate + NAD+ <=> H+ + NADH + D-Fructose 6-phosphate  (cytosol)
   Genes: srlD [b2705]

41. mannitol-1-phosphate 5-dehydrogenase, EC 1.1.1.17
   D-Mannitol 1-phosphate + NAD+ <=> NADH + H+ + D-Fructose 6-phosphate  (cytosol)
   Genes: mtlD [b3600]

42. D-fructose 6-phosphate phosphatase
   H2O + D-Fructose 6-phosphate => Phosphate + D-Fructose  (cytosol)
   Genes: ybiV [b0822] or yidA [b3697] or yqaB [b2690] or hxpA [b2293] or yigL [b3826]

43. hexokinase (D-fructose:ATP), EC 2.7.1.1, 2.7.1.4
   D-Fructose + ATP => D-Fructose 6-phosphate + H+ + ADP  (cytosol)
   Genes: mak [b0394]

44. Allulose 6-phosphate epimerase, EC 5.1.3, 5.1.3.-
   Allulose 6-phosphate <=> D-Fructose 6-phosphate  (cytosol)
   Genes: alsE [b4085]

45. xylose isomerase, EC 5.3.1.5
   D-Glucose <=> D-Fructose  (cytosol)
   Genes: xylA [b3565]

46. mannose 6-phosphate phosphatase
   H2O + D-Mannose 6-phosphate => Phosphate + D-Mannose  (cytosol)
   Genes: ybiV [b0822] or hxpB [b1727] or yidA [b3697] or yigL [b3826]

47. hexokinase (D-mannose:ATP), EC 2.7.1.1, 2.7.1.7
   ATP + D-Mannose => ADP + D-Mannose 6-phosphate + H+  (cytosol)

48. UDPglucose 4-epimerase, EC 5.1.3.2
   UDPglucose <=> UDPgalactose  (cytosol)
   Genes: galE [b0759]

49. UDPglucose--hexose-1-phosphate uridylyltransferase, EC 2.7.7.12
   UDPglucose + alpha-D-Galactose 1-phosphate <=> UDPgalactose + D-Glucose 1-phosphate  (cytosol)
   Genes: galT [b0758]

50. Maltodextrin phosphorylase (maltohexaose), EC 2.4.1.1
   Phosphate + Maltohexaose <=> Maltopentaose + D-Glucose 1-phosphate  (cytosol)
   Genes: malP [b3417]

51. phosphoglucomutase, EC 5.4.2.2, 5.4.2.5, 5.4.2.8
   D-Glucose 1-phosphate <=> D-Glucose 6-phosphate  (cytosol)
   Genes: yqaB [b2690] or pgm [b0688] or ycjU [b1317]

52. alpha,alpha-trehalose-phosphate synthase (UDP-forming), EC 2.4.1.15
   UDPglucose + D-Glucose 6-phosphate => alpha,alpha'-Trehalose 6-phosphate + UDP + H+  (cytosol)
   Genes: otsA [b1896]

53. trehalose-6-phosphate hydrolase, EC 3.2.1.122, 3.2.1.93
   alpha,alpha'-Trehalose 6-phosphate + H2O => D-Glucose + D-Glucose 6-phosphate  (cytosol)
   Genes: treC [b4239]

54. Fructoselysine phosphate deglycase
   H2O + fructoselysine Phosphate <=> L-Lysine + D-Glucose 6-phosphate  (cytosol)
   Genes: frlB [b3371]

55. D-glucose O-acetyltransferase, EC 2.3.1.79
   D-Glucose + Acetyl-CoA <=> 6-Acetyl-D-glucose + CoA  (cytosol)
   Genes: maa [b0459]

56. trehalose-phosphatase, EC 3.1.3.12
   alpha,alpha'-Trehalose 6-phosphate + H2O => Trehalose + Phosphate  (cytosol)
   Genes: otsB [b1897]

57. alpha,alpha-trehalase, EC 3.2.1.28
   Trehalose + H2O => 2 D-Glucose  (cytosol)
   Genes: treF [b3519]

58. Maltodextrin phosphorylase (maltoheptaose), EC 2.4.1.1
   Maltoheptaose + Phosphate <=> Maltohexaose + D-Glucose 1-phosphate  (cytosol)
   Genes: malP [b3417]

59. Maltodextrin phosphorylase (maltopentaose), EC 2.4.1.1
   Maltopentaose + Phosphate <=> D-Glucose 1-phosphate + Maltotetraose  (cytosol)
   Genes: malP [b3417]

60. Maltodextrin glucosidase (maltotetraose)
   H2O + Maltotetraose => D-Glucose + Maltotriose  (cytosol)
   Genes: malZ [b0403]

61. Amylomaltase (maltotriose), EC 2.4.1.25
   Maltose + Maltotriose => D-Glucose + Maltotetraose  (cytosol)
   Genes: malQ [b3416]

62. Amylomaltase (maltotetraose), EC 2.4.1.25
   Maltose + Maltotetraose => Maltopentaose + D-Glucose  (cytosol)
   Genes: malQ [b3416]

63. Maltodextrin glucosidase (maltopentaose), EC 3.2.1.20, 3.2.1.74
   Maltopentaose + H2O => D-Glucose + Maltotetraose  (cytosol)
   Genes: malZ [b0403]

64. Amylomaltase (maltopentaose), EC 2.4.1.25
   Maltopentaose + Maltose => D-Glucose + Maltohexaose  (cytosol)
   Genes: malQ [b3416]

65. Maltodextrin glucosidase (maltohexaose), EC 3.2.1.20
   H2O + Maltohexaose => Maltopentaose + D-Glucose  (cytosol)
   Genes: malZ [b0403]

66. Amylomaltase (maltohexaose), EC 2.4.1.25
   Maltose + Maltohexaose => D-Glucose + Maltoheptaose  (cytosol)
   Genes: malQ [b3416]

67. Maltodextrin glucosidase (maltoheptaose), EC 3.2.1.20
   Maltoheptaose + H2O => D-Glucose + Maltohexaose  (cytosol)
   Genes: malZ [b0403]

68. Maltodextrin glucosidase (maltotriose), EC 3.2.1.20
   H2O + Maltotriose => D-Glucose + Maltose  (cytosol)
   Genes: malZ [b0403]

69. maltose O-acetyltransferase, EC 2.3.1.79
   Maltose + Acetyl-CoA <=> CoA + Acetyl-maltose  (cytosol)
   Genes: maa [b0459]

70. b-galactosidase, EC 3.2.1.108, 3.2.1.23
   Lactose + H2O => D-Glucose + D-Galactose  (cytosol)
   Genes: lacZ [b0344]

71. galactokinase, EC 2.7.1.6
   D-Galactose + ATP <=> ADP + H+ + alpha-D-Galactose 1-phosphate  (cytosol)
   Genes: galK [b0757]

72. xylose isomerase, EC 5.3.1.5
   D-Xylose <=> D-Xylulose  (cytosol)
   Genes: xylA [b3565]

73. xylulokinase, EC 2.7.1.17
   D-Xylulose + ATP => D-Xylulose 5-phosphate + ADP + H+  (cytosol)
   Genes: araB [b0063] or xylB [b3564]

74. L-ribulose-phosphate 4-epimerase, EC 5.1.3.4
   L-Ribulose 5-phosphate <=> D-Xylulose 5-phosphate  (cytosol)
   Genes: araD [b0061] or ulaF [b4198] or sgbE [b3583]

75. aldehyde dehydrogenase (butanal, NAD)
   H2O + Butanal + NAD+ => Butyrate (n-C4:0) + 2 H+ + NADH  (cytosol)

76. Acetyl-CoA:butyrate-CoA transferase, EC 2.8.3.8
   Butyrate (n-C4:0) + Acetyl-CoA => Butanoyl-CoA + Acetate  (cytosol)
   Genes: atoA [b2222] and atoD [b2221]

77. Cinnamate dioxygenase, EC 1.14.12.19
   O2 + trans-Cinnamate + H+ + NADH => cis-3-(3-carboxyethenyl)-3,5-cyclohexadiene-1,2-diol + NAD+  (cytosol)
   Genes: hcaD [b2542] and hcaE [b2538] and hcaC [b2540] and hcaF [b2539]

78. 2,3-dihydroxycinnamate dehydrogenase, EC 1.3.1.87
   NAD+ + cis-3-(3-carboxyethenyl)-3,5-cyclohexadiene-1,2-diol => 2,3-dihydroxicinnamic acid + NADH + H+  (cytosol)
   Genes: hcaB [b2541]

79. 2,3-dihydroxycinnamate 1,2-dioxygenase, EC 1.13.11.16
   O2 + 2,3-dihydroxicinnamic acid => 2-hydroxy-6-ketononatrienedioate + H+  (cytosol)
   Genes: mhpB [b0348]

80. 2-hydroxy-6-ketononotrienedioate hydrolase, EC 3.7.1.14
   H2O + 2-hydroxy-6-ketononatrienedioate => H+ + Fumarate + 2-Oxopent-4-enoate  (cytosol)
   Genes: mhpC [b0349]

81. 2-oxopent-4-enoate hydratase, EC 4.2.1.80
   H2O + 2-Oxopent-4-enoate => 4-Hydroxy-2-oxopentanoate  (cytosol)
   Genes: mhpD [b0350]

82. 4-hydroxy-2-oxopentanoate aldolase, EC 4.1.2, 4.1.2.n4, 4.1.3.39
   4-Hydroxy-2-oxopentanoate => Acetaldehyde + Pyruvate  (cytosol)
   Genes: mhpE [b0352]

83. aldehyde dehydrogenase (acetaldehyde, NADP), EC 1.2.1.-, 1.2.1.4, 1.2.1.5
   H2O + NADP+ + Acetaldehyde => NADPH + 2 H+ + Acetate  (cytosol)
   Genes: aldB [b3588] or yqhD [b3011] or yghA [b3003] or ybbO [b0493] or ahr [b4269]

84. Galactitol-1-phosphate dehydrogenase, EC 1.1.1.251, 1.1.1.
   Galactitol 1-phosphate + NAD+ <=> NADH + D-Tagatose 6-phosphate + H+  (cytosol)
   Genes: gatD [b2091]

85. Phosphofructokinase, EC 2.7.1.11, 2.7.1.144, 2.7.1.56
   D-Tagatose 6-phosphate + ATP => D-Tagatose 1,6-biphosphate + H+ + ADP  (cytosol)
   Genes: pfkA [b3916]

86. Mannonate oxidoreductase, EC 1.1.1.57
   D-Mannonate + NAD+ <=> NADH + H+ + D-Fructuronate  (cytosol)
   Genes: uxuB [b4323]

87. glucuronate isomerase (D-glucuronate), EC 5.3.1.12
   D-Glucuronate <=> D-Fructuronate  (cytosol)
   Genes: uxaC [b3092]

88. tagaturonate reductase, EC 1.1.1.58
   D-Altronate + NAD+ <=> D-Tagaturonate + NADH + H+  (cytosol)
   Genes: uxaB [b1521]

89. glucuronate isomerase (D-galacturonate), EC 5.3.1.12
   D-Galacturonate <=> D-Tagaturonate  (cytosol)
   Genes: uxaC [b3092]

90. Phosphoglycolate phosphatase, EC 3.1.3.18
   2-Phosphoglycolate + H2O => Glycolate + Phosphate  (cytosol)
   Genes: gph [b3385]

91. Glycolate oxidase
   Glycolate + Ubiquinone-8 => Ubiquinol-8 + Glyoxylate  (cytosol)
   Genes: glcD [b2979] and glcE [b4468] and glcF [b4467]

92. Glycolate oxidase
   Glycolate + Menaquinone 8 => Glyoxylate + Menaquinol 8  (cytosol)
   Genes: glcD [b2979] and glcE [b4468] and glcF [b4467]

93. Glycolate oxidase
   Glycolate + 2-Demethylmenaquinone 8 => Glyoxylate + 2-Demethylmenaquinol 8  (cytosol)
   Genes: glcD [b2979] and glcE [b4468] and glcF [b4467]

94. L(+)-tartrate dehydratase, EC 4.2.1.32
   L-tartrate => H2O + Oxaloacetate  (cytosol)
   Genes: ttdB [b3062] and ttdA [b3061]

95. 2,5-diketo-D-gluconate reductase (NADPH), EC 1.1.1, 1.1.1.215
   2,5-diketo-D-gluconate + NADPH + H+ => 5-Dehydro-D-gluconate + NADP+  (cytosol)
   Genes: ghrB [b3553]

96. L-idonate 5-dehydrogenase, EC 1.1.1.264, 1.1.1.366
   NADH + 5-Dehydro-D-gluconate + H+ <=> L-Idonate + NAD+  (cytosol)
   Genes: idnD [b4267]

97. L-indonate 5-dehydrogenase (NADP), EC 1.1.1.264
   5-Dehydro-D-gluconate + H+ + NADPH => L-Idonate + NADP+  (cytosol)
   Genes: idnD [b4267]

98. 5-Keto-D-gluconate 5-reductase (NADPH), EC 1.1.1, 1.1.1.69
   5-Dehydro-D-gluconate + NADPH + H+ => D-Gluconate + NADP+  (cytosol)
   Genes: idnO [b4266]

99. gluconokinase, EC 2.7.1.12
   D-Gluconate + ATP => 6-Phospho-D-gluconate + ADP + H+  (cytosol)
   Genes: gntK [b3437] or idnK [b4268]

100. Phosphogluconate phosphatase
   6-Phospho-D-gluconate + H2O => D-Gluconate + Phosphate  (cytosol)
   Genes: yieH [b3715] or yqaB [b2690]

101. 5-keto-D-gluconate 5-reductase
   D-Gluconate + NAD+ <=> 5-Dehydro-D-gluconate + NADH + H+  (cytosol)
   Genes: kduD [b2842] or idnO [b4266]

102. N-Acetylneuraminate lyase, EC 4.1.3.3
   N-Acetylneuraminate => Pyruvate + N-Acetyl-D-mannosamine  (cytosol)
   Genes: nanA [b3225]

103. N-acetyl-D-mannosamine kinase, EC 2.7.1.60
   N-Acetyl-D-mannosamine + ATP => N-Acetyl-D-mannosamine 6-phosphate + ADP + H+  (cytosol)
   Genes: nanK [b3222]

104. N-acetylmannosamine 6-phosphate epimerase, EC 5.1.3.9
   N-Acetyl-D-mannosamine 6-phosphate <=> N-Acetyl-D-glucosamine 6-phosphate  (cytosol)
   Genes: nanE [b3223]

105. N-acetylglucosamine-6-phosphate deacetylase, EC 3.5.1.25
   N-Acetyl-D-glucosamine 6-phosphate + H2O => Acetate + D-Glucosamine 6-phosphate  (cytosol)
   Genes: nagA [b0677]

106. glucosamine-6-phosphate deaminase, EC 3.5.99.6
   H2O + D-Glucosamine 6-phosphate => D-Fructose 6-phosphate + Ammonium  (cytosol)
   Genes: nagB [b0678]

107. Arbutin 6-phosphate glucohydrolase, EC 3.2.1.86
   H2O + Arbutin 6-phosphate => D-Glucose 6-phosphate + Hydroquinone  (cytosol)
   Genes: bglA [b2901] or bglB [b3721] or ascB [b2716]

108. adenosine hydrolase, EC 3.2.2.1, 3.2.2.7, 3.2.2.8
   H2O + Adenosine => Adenine + D-Ribose  (cytosol)
   Genes: rihC [b0030]

109. fructose-1-phosphate kinase, EC 2.7.1.56
   D-Fructose 1-phosphate + ATP => H+ + ADP + D-Fructose 1,6-bisphosphate  (cytosol)
   Genes: fruK [b2168]

110. 2,3 dioxo-L-gulonate reductase, EC 1.1.1.130
   NADH + 2,3-Dioxo-L-gulonate + H+ => 3-Dehydro-L-gulonate + NAD+  (cytosol)
   Genes: yiaK [b3575]

111. 3-keto-L-gulonate kinase, EC 2.7.1.53
   3-Dehydro-L-gulonate + ATP => 3-keto-L-gulonate-6-phosphate + H+ + ADP  (cytosol)
   Genes: lyxK [b3580]

112. 3-keto-L-gulonate 6-phosphate decarboxylase, EC 4.1.1.85
   3-keto-L-gulonate-6-phosphate + H+ => L-Xylulose 5-phosphate + CO2  (cytosol)
   Genes: ulaD [b4196] or sgbH [b3581]

113. L-xylulose 5-phosphate 3-epimerase, EC 5.-.-.-, 5.1.3.22
   L-Xylulose 5-phosphate => L-Ribulose 5-phosphate  (cytosol)
   Genes: ulaE [b4197] or sgbU [b3582]

114. 2,5-diketo-D-gluconate reductase
   2,5-diketo-D-gluconate + NADPH + H+ => NADP+ + 2-Dehydro-L-gulonate  (cytosol)
   Genes: dkgA [b3012] or dkgB [b0207]

115. 2-dehydro-L-gulonate reductase (NADPH)
   NADPH + H+ + 2-Dehydro-L-gulonate => L-Idonate + NADP+  (cytosol)
   Genes: ghrB [b3553]

116. 2-dehydro-L-gulonate reductase (NADH)
   NADH + H+ + 2-Dehydro-L-gulonate => L-Idonate + NAD+  (cytosol)
   Genes: ghrB [b3553]

117. 2-Dehydro-L-gulonate reductase to gluconate (NADH)
   NADH + H+ + 2-Dehydro-L-gulonate => D-Gluconate + NAD+  (cytosol)
   Genes: ghrB [b3553]

118. 2-Dehydro-L-gulonate reductase to gluconate (NADPH)
   NADPH + H+ + 2-Dehydro-L-gulonate => D-Gluconate + NADP+  (cytosol)
   Genes: ghrB [b3553]

119. L-arabinose isomerase, EC 5.3.1.4, 5.3.1.5
   L-Arabinose <=> L-Ribulose  (cytosol)
   Genes: araA [b0062]

120. L-ribulokinase (L-ribulose), EC 2.7.1.16
   L-Ribulose + ATP => H+ + L-Ribulose 5-phosphate + ADP  (cytosol)
   Genes: araB [b0063]

121. a-galactosidase (melibiose), EC 3.2.1.22
   H2O + Melibiose => D-Glucose + D-Galactose  (cytosol)
   Genes: melA [b4119]

122. L-fucose isomerase, EC 5.3.1.3
   L-Fucose <=> L-fuculose  (cytosol)
   Genes: fucI [b2802]

123. L-fuculokinase, EC 2.7.1.51
   L-fuculose + ATP => L-Fuculose 1-phosphate + H+ + ADP  (cytosol)
   Genes: fucK [b2803]

124. 3-(3-hydroxy-phenyl)propionate hydroxylase, EC 1.14.13.127
   O2 + 3-(3-hydroxy-phenyl)propionate + H+ + NADH => H2O + NAD+ + 3-(2,3-Dihydroxyphenyl)propanoate  (cytosol)
   Genes: mhpA [b0347]

125. 2,3-dihydroxypheylpropionate 1,2-dioxygenase, EC 1.13.11.16
   3-(2,3-Dihydroxyphenyl)propanoate + O2 => 2-Hydroxy-6-oxonona-2,4-diene-1,9-dioate + H+  (cytosol)
   Genes: mhpB [b0348]

126. 2-hydroxy-6-ketonona-2,4-dienedioic acid hydrolase, EC 3.7.1.14
   H2O + 2-Hydroxy-6-oxonona-2,4-diene-1,9-dioate => H+ + Succinate + 2-Oxopent-4-enoate  (cytosol)
   Genes: mhpC [b0349]

127. L-ascorbate 6-phosphate lactonase, EC 3.1.1, 3.1.1.-
   L-ascorbate-6-phosphate + H2O => 3-keto-L-gulonate-6-phosphate + H+  (cytosol)
   Genes: ulaG [b4192]

128. 2-O-alpha-mannosyl-6-phosphate-D-glycerate hydrolase, EC 3.2.1.170
   H2O + 2(alpha-D-Mannosyl-6-phosphate)-D-glycerate => D-Mannose 6-phosphate + (R)-Glycerate  (cytosol)
   Genes: mngB [b0732]

129. tartronate semialdehyde reductase, EC 1.1.1, 1.1.1.60
   NADH + 2-Hydroxy-3-oxopropanoate + H+ <=> (R)-Glycerate + NAD+  (cytosol)
   Genes: glxR [b0509] or garR [b3125]

130. ureidoglycolate dehydrogenase, EC 1.1.1.154, 1.1.1.350
   (-)-Ureidoglycolate + NAD+ => NADH + Oxalureate + H+  (cytosol)
   Genes: allD [b0517]

131. N-acetylmuramate 6-phosphate hydrolase, EC 4.2.1.126
   N-acetylmuramate 6-phosphate + H2O => D-Lactate + N-Acetyl-D-glucosamine 6-phosphate  (cytosol)
   Genes: murQ [b2428]

132. Cytidine hydrolase, EC 3.2.2.3, 3.2.2.8
   Cytidine + H2O => Cytosine + D-Ribose  (cytosol)
   Genes: rihB [b2162] or rihA [b0651] or rihC [b0030]

133. Taurine dioxygenase, EC 1.14.11.17
   2-Oxoglutarate + O2 + Taurine => Sulfite + Succinate + H+ + CO2 + Aminoacetaldehyde  (cytosol)
   Genes: tauD [b0368]

134. phosphopentomutase 2 (deoxyribose), EC 5.4.2.7
   2-Deoxy-D-ribose 1-phosphate <=> 2-Deoxy-D-ribose 5-phosphate  (cytosol)
   Genes: deoB [b4383]

135. deoxyribose-phosphate aldolase, EC 4.1.2.4
   2-Deoxy-D-ribose 5-phosphate => Acetaldehyde + Glyceraldehyde 3-phosphate  (cytosol)
   Genes: deoC [b4381]

136. glucarate dehydratase, EC 4.2.1.40
   D-Glucarate => H2O + 5-Dehydro-4-deoxy-D-glucarate  (cytosol)
   Genes: gudX [b2788] or gudD [b2787]

137. 5-dehydro-4-deoxyglucarate aldolase, EC 4.1.2.20
   5-Dehydro-4-deoxy-D-glucarate => Pyruvate + 2-Hydroxy-3-oxopropanoate  (cytosol)
   Genes: garL [b3126]

138. hydroxypyruvate isomerase, EC 5.3.1.22
   Hydroxypyruvate <=> 2-Hydroxy-3-oxopropanoate  (cytosol)
   Genes: hyi [b0508]

139. Phenylpropanoate Dioxygenase, EC 1.14.12.19
   O2 + Phenylpropanoate + H+ + NADH => NAD+ + cis-3-(3-carboxyethyl)-3,5-cyclohexadiene-1,2-diol  (cytosol)
   Genes: hcaD [b2542] and hcaE [b2538] and hcaC [b2540] and hcaF [b2539]

140. 2,3-dihydroxyphenylpropionate dehydrogenase, EC 1.3.1.87
   cis-3-(3-carboxyethyl)-3,5-cyclohexadiene-1,2-diol + NAD+ => 3-(2,3-Dihydroxyphenyl)propanoate + NADH + H+  (cytosol)
   Genes: hcaB [b2541]

141. 3-hydroxycinnamate hydroxylase, EC 1.14.13.127
   O2 + 3-hydroxycinnamic acid + NADH + H+ => H2O + 2,3-dihydroxicinnamic acid + NAD+  (cytosol)
   Genes: mhpA [b0347]

142. Phytase (periplasm)
   6 H2O + myo-Inositol hexakisphosphate => 6 Phosphate + myo-Inositol  (periplasm)
   Genes: appA [b0980]

143. alpha,alpha-trehalase (periplasm), EC 3.2.1.28
   H2O + Trehalose => 2 D-Glucose  (periplasm)
   Genes: treA [b1197]

144. Lyxose isomerase, EC 5.3.1.-
   L-Lyxose => L-Xylulose  (cytosol)
   Genes: rhaA [b3903]

145. L-xylulokinase, EC 2.7.1.53
   L-Xylulose + ATP => L-Xylulose 5-phosphate + ADP + H+  (cytosol)
   Genes: araB [b0063] or lyxK [b3580]

146. Uridine hydrolase, EC 3.2.2.3
   Uridine + H2O => D-Ribose + Uracil  (cytosol)
   Genes: rihB [b2162] or rihA [b0651] or rihC [b0030]

147. malate decarboxylating oxidoreductase (decarboxylating), EC 1.1.1.83
   D-Malate + NAD+ => Pyruvate + CO2 + NADH  (cytosol)
   Genes: dmlA [b1800]

148. aldose-1-epimerase, EC 5.1.3.3
   beta D-Galactose => D-Galactose  (periplasm)
   Genes: galM [b0756]

149. 2,3-diaminopropionate amonnia lyase, EC 4.3.1.15
   H2O + 2,3-diaminopropionate => Pyruvate + 2 Ammonium  (cytosol)
   Genes: ygeX [b2871]

150. b-galactosidase, EC 3.2.1.108, 3.2.1.23
   H2O + Lactose => D-Galactose + D-Glucose  (periplasm)
   Genes: bglX [b2132]

151. UDPgalactose pyrophosphohydrolase, EC 3.6.1.45
   H2O + UDPgalactose => alpha-D-Galactose 1-phosphate + 2 H+ + UMP  (periplasm)
   Genes: ushA [b0480]

152. D-galactose 1-phosphatase, EC 3.1.3.94
   H2O + alpha-D-Galactose 1-phosphate => D-Galactose + Phosphate  (periplasm)
   Genes: agp [b1002]

153. UDP-N-acetyl-D-glucosamine pyrophosphohydrolase (periplasm), EC 3.6.1.45
   H2O + UDP-N-acetyl-D-glucosamine => UMP + N-Acetyl-D-glucosamine 1-phosphate + 2 H+  (periplasm)
   Genes: ushA [b0480]

154. N-acetyl-D-glucosamine 1-phosphatase (periplasm), EC 3.1.3.10
   H2O + N-Acetyl-D-glucosamine 1-phosphate => Phosphate + N-Acetyl-D-glucosamine  (periplasm)

155. UDP-N-acetyl-D-galactosamine pyrophosphohydrolase (periplasm), EC 3.6.1.45
   H2O + UDP-N-acetyl-D-galactosamine => UMP + N-Acetyl-D-galactosamine 1-phosphate + 2 H+  (periplasm)
   Genes: ushA [b0480]

156. N-acetyl-D-galactosamine 1-phosphatase (periplasm), EC 3.1.3.10
   H2O + N-Acetyl-D-galactosamine 1-phosphate => Phosphate + N-Acetyl-D-galactosamine  (periplasm)

157. UDP-D-glucuronate pyrophosphohydrolase (periplasm)
   H2O + UDP-D-glucuronate => D-Glucuronate 1-phosphate + 2 H+ + UMP  (periplasm)
   Genes: ushA [b0480]

158. Glucuronate 1-phosphate phosphatase (periplasm)
   H2O + D-Glucuronate 1-phosphate => Phosphate + D-Glucuronate  (periplasm)

159. arabinose isomerase, EC 5.3.1.3
   D-Arabinose <=> D-Ribulose  (cytosol)
   Genes: fucI [b2802]

160. ribose 5-phosphate phosphatase
   alpha-D-Ribose 5-phosphate + H2O => Phosphate + D-Ribose  (periplasm)
   Genes: aphA [b4055] or phoA [b0383]

161. alpha-amylase
   1,4-alpha-D-glucan => Maltohexaose  (cytosol)
   Genes: amyA [b1927]

162. alpha-amylase (periplasm)
   1,4-alpha-D-glucan => Maltohexaose  (periplasm)
   Genes: malS [b3571]

163. ribose 1-phosphokinase
   alpha-D-Ribose 1-phosphate + ATP => H+ + D-Ribose 1,5-bisphosphate + ADP  (cytosol)

164. ribose-1,5-bisphosphokinase, EC 2.7.4.23
   D-Ribose 1,5-bisphosphate + ATP => ADP + 5-Phospho-alpha-D-ribose 1-diphosphate  (cytosol)
   Genes: phnN [b4094]

165. Allose kinase, EC 2.7.1.55
   D-Allose + ATP => D-Allose 6-phosphate + ADP + H+  (cytosol)
   Genes: alsK [b4084]

166. Allose 6-phosphate isomerase, EC 5.3.1.6
   D-Allose 6-phosphate <=> Allulose 6-phosphate  (cytosol)
   Genes: rpiB [b4090]

167. Propane-1,2-diol:NADP+ 1-oxidoreductase, EC 1.1.1
   NADPH + D-Lactaldehyde + H+ => NADP+ + (R)-Propane-1,2-diol  (cytosol)
   Genes: yahK [b0325]

168. galactarate dehydratase, EC 4.2.1.42
   D-Galactarate => H2O + 5-Dehydro-4-deoxy-D-glucarate  (cytosol)
   Genes: garD [b3128]

169. 2,5-diketo-D-gluconate reductase (NADH)
   2,5-diketo-D-gluconate + NADH + H+ => 5-Dehydro-D-gluconate + NAD+  (cytosol)
   Genes: ghrB [b3553]

170. glycerol 2-phosphate phosphatase (periplasmic), EC 3.1.3.19
   H2O + Glycerol 2-phosphate => Phosphate + Glycerol  (periplasm)
   Genes: aphA [b4055] or phoA [b0383]

171. 2-Oxobutanoate formate lyase, EC 2.3.1, 2.3.1.54
   2-Oxobutanoate + CoA => Formate + Propanoyl-CoA  (cytosol)
   Genes: ((pflA [b0902] and pflB [b0903]) and grcA [b2579]) or (pflA [b0902] and pflB [b0903]) or (pflA [b0902] and tdcE [b3114])

172. Formyl-CoA Transferase, EC 2.8.3.16
   Oxalate + Formyl-CoA <=> Oxalyl-CoA + Formate  (cytosol)
   Genes: frc [b2374]

173. Oxalyl-CoA decarboxylase, EC 4.1.1.8
   Oxalyl-CoA + H+ => CO2 + Formyl-CoA  (cytosol)
   Genes: oxc [b2373]

174. UDPglucose pyrophosphohydrolase, EC 3.6.1.45, 3.6.1.8, 3.6.1.9
   H2O + UDPglucose => UMP + D-Glucose 1-phosphate + 2 H+  (periplasm)
   Genes: ushA [b0480]

175. aldehyde dehydrogenase (propanal, NADP)
   H2O + NADP+ + Propanal => NADPH + Propionate (n-C3:0) + 2 H+  (cytosol)
   Genes: aldB [b3588] or ahr [b4269] or yqhD [b3011]

176. galactonate dehydratase, EC 4.2.1.140, 4.2.1.6
   D-Galactonate => H2O + 2-Dehydro-3-deoxy-D-galactonate  (cytosol)
   Genes: dgoD [b4478]

177. 2-dehydro-3-deoxygalactonokinase, EC 2.7.1.178, 2.7.1.58
   ATP + 2-Dehydro-3-deoxy-D-galactonate => ADP + 2-Dehydro-3-deoxy-D-galactonate 6-phosphate + H+  (cytosol)
   Genes: dgoK [b3693]

178. 2-deoxyglucose-6-phosphatase, EC 3.1.3.68
   H2O + 2-Deoxy-D-glucose 6-phosphate => 2-Deoxy-D-glucose + Phosphate  (cytosol)
   Genes: yigL [b3826] or hxpB [b1727] or hxpA [b2293] or cof [b0446]

179. 6-phospho-beta-glucosidase
   6-Phospho-beta-D-glucosyl-(1,4)-D-glucose + H2O => D-Glucose + D-Glucose 6-phosphate  (cytosol)
   Genes: chbF [b1734] or ascB [b2716] or bglB [b3721]

180. fructoselysine 3-epimerase
   psicoselysine <=> fructoselysine  (cytosol)
   Genes: frlC [b4474]

181. Fructoselysine Kinase
   fructoselysine + ATP => H+ + fructoselysine Phosphate + ADP  (cytosol)
   Genes: frlD [b3374]

182. D(-)-tartrate dehydratase, EC 4.2.1.81
   D-tartrate => H2O + Oxaloacetate  (cytosol)
   Genes: fumB [b4122]

183. L-galactonate oxidoreductase, EC 1.1.1.
   L-Galactonate + NAD+ => NADH + D-Tagaturonate + H+  (cytosol)
   Genes: lgoD [b4358]

184. cyclic bis(3->5')diguanylate phosphodiesterase
   cyclic diguanosine monophosphate + H2O => 5'-Phosphoguanylyl(3'->5')guanosine + H+  (cytosol)
   Genes: pdeF [b2503] or dosP [b1489] or pdeH [b3525] or pdeR [b1285] or pdeL [b0315]

185. aldehyde dehydrogenase (phenylacetaldehyde, NAD), EC 1.2.1.39, 1.2.1.5
   H2O + NAD+ + Phenylacetaldehyde <=> Phenylacetic acid + 2 H+ + NADH  (cytosol)
   Genes: feaB [b1385]

186. phenylacetate-CoA ligase, EC 6.2.1.30
   ATP + Phenylacetic acid + CoA => Diphosphate + Phenylacetyl-CoA + AMP  (cytosol)
   Genes: paaK [b1398]

187. ring 1,2-phenylacetyl-CoA epoxidase (NADPH)
   O2 + NADPH + Phenylacetyl-CoA + H+ => H2O + NADP+ + Ring 1,2-epoxyphenylacetyl-CoA  (cytosol)
   Genes: paaD [b1391] and paaA [b1388] and paaE [b1392] and paaB [b1389] and paaC [b1390]

188. ring 1,2-epoxyphenylacetyl-CoA isomerase (oxepin-CoA forming)
   Ring 1,2-epoxyphenylacetyl-CoA <=> 2-oxepin-2(3H)-ylideneacetyl-CoA  (cytosol)
   Genes: paaG [b1394]

189. oxepin-CoA hydrolase/ 3-oxo-5,6-dehydrosuberyl-CoA semialdehyde dehydrogenase (NADP+)
   2 H2O + NADP+ + 2-oxepin-2(3H)-ylideneacetyl-CoA => NADPH + 3-oxo-5,6-dehydrosuberyl-CoA + 2 H+  (cytosol)
   Genes: paaZ [b1387]

190. 3-oxo-5,6-dehydrosuberyl-CoA thiolase, EC 2.3.1.223
   3-oxo-5,6-dehydrosuberyl-CoA + CoA => 2,3-dehydroadipyl-CoA + Acetyl-CoA  (cytosol)
   Genes: paaJ [b1397] and paaG [b1394]

191. 2,3-dehydroadipyl-CoA hydratase, EC 4.2.1.17
   H2O + 2,3-dehydroadipyl-CoA <=> (3S)-3-Hydroxyadipyl-CoA  (cytosol)
   Genes: paaF [b1393]

192. 3-hydroxyadipyl-CoA dehydrogenase (NAD+), EC 1.1.1.157, 1.1.1.35
   (3S)-3-Hydroxyadipyl-CoA + NAD+ <=> NADH + H+ + 3-Oxoadipyl-CoA  (cytosol)
   Genes: paaH [b1395]

193. 3-oxoadipyl-CoA thiolase, EC 2.3.1.16, 2.3.1.174
   CoA + 3-Oxoadipyl-CoA => Succinyl-CoA + Acetyl-CoA  (cytosol)
   Genes: paaJ [b1397]

194. acetyl-CoA:acetoacetyl-CoA transferase, EC 2.8.3.8, 2.8.3.9
   Acetoacetate + Acetyl-CoA => Acetoacetyl-CoA + Acetate  (cytosol)
   Genes: (atoA [b2222] and atoD [b2221]) or ydiF [b1694]

195. Acetyl-CoA:hexanoate-CoA transferase, EC 2.8.3.8
   Hexanoate (n-C6:0) + Acetyl-CoA => Acetate + Hexanoyl-CoA (n-C6:0CoA)  (cytosol)
   Genes: atoA [b2222] and atoD [b2221]

196. phenylacetyl-CoA thioesterase
   Phenylacetyl-CoA + H2O => Phenylacetic acid + CoA + H+  (cytosol)
   Genes: paaI [b1396]

197. 1,3-propanediol dehydrogenase
   3-Hydroxypropanal + NADPH + H+ <=> NADP+ + 1,3-Propanediol  (cytosol)
   Genes: yqhD [b3011]

198. glycerol-2-phosphate phosphatase, EC 3.1.3.19
   H2O + Glycerol 2-phosphate => Phosphate + Glycerol  (cytosol)
   Genes: suhB [b2533]

199. D-xylonate dehydratase
   D-Xylonate <=> H2O + 2-dehydro-3-deoxy-D-arabinonate  (cytosol)
   Genes: yagF [b0269] or yjhG [b4297]

200. 1-O-Methyl-Beta-D-glucuronidase
   H2O + 1-O-methyl-Beta-D-glucuronate => Methanol + D-Glucuronate  (cytosol)
   Genes: uidA [b1617]

201. myo-Inositol:oxygen oxidoreductase, EC 1.13.99.1
   O2 + myo-Inositol <=> H2O + H+ + D-Glucuronate  (cytosol)
   Genes: yhiJ [b3488]

202. 2-hydroxyethyldisulfide reductase
   2-hydroxyethyldisulfide + 2 Reduced glutathione => 2 Mercaptoethanol + Oxidized glutathione  (cytosol)
   Genes: yghU [b2989] or yfcG [b2302]

203. 7-?-hydroxysteroid dehydrogenase
   NAD+ + Cholate => 3?,12?-dihydroxy-7-oxo-5?-cholan-24-oate + NADH + H+  (cytosol)
   Genes: hdhA [b1619]

204. phenylhydantoinase
   H2O + phenylhydantoin => phenylureidoacetic acid  (cytosol)
   Genes: hyuA [b2873]

205. dihydropteridine reductase, EC 1.5.1.34
   6,7-Dihydropteridine + NADPH + 3 H+ => 5,6,7,8-tetrahydropteridine + NADP+  (cytosol)
   Genes: nfsB [b0578]

206. dihydropteridine reductase (NADH), EC 1.5.1.34
   6,7-Dihydropteridine + NADH + 3 H+ => 5,6,7,8-tetrahydropteridine + NAD+  (cytosol)
   Genes: nfsB [b0578]

207. hydroxyphenylacetyl-CoA thioesterase
   H2O + 3,4-dihydroxyphenylacetyl-CoA => 3,4-Dihydroxyphenylacetate + CoA + H+  (cytosol)
   Genes: paaI [b1396]

208. chito-oligosaccharide mono-deacetylase
   H2O + diacetylchitobiose-6-phosphate => N-monoacetylchitobiose 6'-phosphate + Acetate  (cytosol)
   Genes: chbG [b1733]

209. monoacetylchitobiose-6-phosphate hydrolase
   N-monoacetylchitobiose 6'-phosphate + H2O => D-Glucosamine + N-Acetyl-D-glucosamine 6-phosphate  (cytosol)
   Genes: chbF [b1734]

210. NADPH-dependent curcumin reductase
   curcumin + NADPH + H+ => NADP+ + dihydrocurcumin  (cytosol)
   Genes: curA [b1449]

211. NADPH-dependent dihydrocurcumin reductase
   NADPH + H+ + dihydrocurcumin => NADP+ + tetrahydrocurcumin  (cytosol)
   Genes: curA [b1449]

212. erythrose-4-phosphate phosphatase
   D-Erythrose 4-phosphate + H2O => Phosphate + D-erythrose  (cytosol)
   Genes: ybiV [b0822] or hxpA [b2293] or yqaB [b2690] or yigL [b3826] or hxpB [b1727]

213. Ribulose-5-Phosphate Phosphatase
   H2O + D-Ribulose 5-phosphate => D-Ribulose + Phosphate  (cytosol)
   Genes: hxpA [b2293]

214. 3-phosphohydroxypyruvate phosphatase
   3-Phosphohydroxypyruvate + H2O => Phosphate + Hydroxypyruvate  (cytosol)
   Genes: nudL [b1813]

215. Hydroxypyruvate reductase (NADPH), EC 1.1.1, 1.1.1.79, 1.1.1.81
   Hydroxypyruvate + H+ + NADPH => NADP+ + (R)-Glycerate  (cytosol)
   Genes: ghrA [b1033] or ghrB [b3553]

216. Hydroxypyruvate reductase (NADH), EC 1.1.1.26, 1.1.1.29, 1.1.1.81
   Hydroxypyruvate + NADH + H+ => (R)-Glycerate + NAD+  (cytosol)
   Genes: ghrA [b1033] or ghrB [b3553]

217. ?-D-ribose 1-methylphosphonate 5-triphosphate synthase
   methylphosphonic acid + ATP => ?-D-ribose-1-methylphosphonate-5-triphosphate + Adenine  (cytosol)
   Genes: phnL [b4096] and phnH [b4100] and phnI [b4099] and phnG [b4101]

218. RPnTP hydrolase
   ?-D-ribose-1-methylphosphonate-5-triphosphate + H2O => Diphosphate + ?-D-ribose-1-methylphosphonate 5-phosphate + H+  (cytosol)
   Genes: phnM [b4095]

219. carbon-phosphorous lyase
   ?-D-ribose-1-methylphosphonate 5-phosphate => methane + 5-phospho-?-D-ribose 1,2-cyclic phosphate  (cytosol)
   Genes: phnJ [b4098]

220. 5-phospho-?-D-ribosyl 1,2-cyclic phosphate phosphodiesterase
   5-phospho-?-D-ribose 1,2-cyclic phosphate + H2O => D-Ribose 1,5-bisphosphate + H+  (cytosol)
   Genes: phnP [b4092]

221. D-fructose 1-phosphate phosphatase
   D-Fructose 1-phosphate + H2O => Phosphate + D-Fructose  (cytosol)
   Genes: yqaB [b2690] or hxpA [b2293] or ybiV [b0822] or yidA [b3697]

222. 3-Hydroxypropanal Dehydrogenase
   H2O + 3-Hydroxypropanal + NAD+ => 2 H+ + 3-Hydroxypropanoate + NADH  (cytosol)
   Genes: puuC [b1300]

223. 2-hydroxycyclohepta-1,4,6-triene-1-carboxyl-CoA thioesterase
   H2O + 2-hydroxycyclohepta-1,4,6-triene-1-carboxyl-CoA => 2-hydroxycyclohepta-1,4,6-triene-1-carboxylate + CoA  (cytosol)
   Genes: paaY [b1400]

224. L-rhamnonate dehydratase
   L-rhamnonate <=> 2-dehydro-3-deoxy-L-rhamnonate + H2O  (cytosol)
   Genes: rhmD [b2247]

225. sulfoquinovosidase
   1-(?-D-sulfoquinovosyl)glycerol + H2O => sulphoquinovose + Glycerol  (cytosol)
   Genes: yihQ [b3878]

226. sulfoquinovose isomerase
   sulphoquinovose => 6-deoxy-6-sulphofructose  (cytosol)
   Genes: yihS [b3880]

227. 6-deoxy-6-sulfofructose kinase
   6-deoxy-6-sulphofructose + ATP => H+ + 6-deoxy-6-sulphofructose 1-phosphate + ADP  (cytosol)
   Genes: yihV [b3883]

228. 6-deoxy-6-sulfofructose-1-phosphate aldolase
   6-deoxy-6-sulphofructose 1-phosphate => sulpholactaldehyde + Dihydroxyacetone phosphate  (cytosol)
   Genes: yihT [b3881]

229. 3-sulfolactaldehyde reductase
   sulpholactaldehyde + NADH + H+ => 2,3-Dihydroxypropane-1-sulfonate + NAD+  (cytosol)
   Genes: yihU [b3882]

230. gamma-glutamyl-gamma aminobutyric acid dehydrogenase, EC 1.2.1.-
   H2O + NADP+ + gamma-glutamyl-gamma-butyraldehyde <=> NADPH + gamma-glutamyl-gamma aminobutyric acid + 2 H+  (cytosol)
   Genes: puuC [b1300]

231. gamma-glutamyl-gamma-aminobutyric acid hydrolase, EC 3.5.1.94
   H2O + gamma-glutamyl-gamma aminobutyric acid => L-Glutamate + 4-Aminobutanoate  (cytosol)
   Genes: puuD [b1298]

232. gamma glutamyl putrescine synthase, EC 6.3.1.11
   ATP + L-Glutamate + Putrescine => gamma-glutamyl-putrescine + H+ + ADP + Phosphate  (cytosol)
   Genes: puuA [b1297]

233. gamma glutamyl putrescine oxidase
   O2 + H2O + gamma-glutamyl-putrescine => Hydrogen peroxide + Ammonium + gamma-glutamyl-gamma-butyraldehyde  (cytosol)
   Genes: puuB [b1301]

Genes: glcD, glcE, glcF, manA, araB, xylB, rbsK, glpK, deoB, kdsD, gutQ, nagB, aldB, yqhD, yghA, ybbO, ahr, rhaA, uxuA, uxaA, uxaC, mak, araD, ulaF, sgbE, galT, kdgK, xylA, cpsG, galE, lacZ, treC, ybiV, umpH, hcaD, hcaE, hcaC, hcaF, hcaB, fucO, adhP, adhE, rhaD, srlD, pfkA, gatD, kbaZ, kbaY, gatZ, gatY, uxuB, uxaB, gph, ttdB, ttdA, garL, ghrB, nanK, nanA, dgoK, bglA, bglB, ascB, malQ, malP, paaK, otsA, treF, atoA, atoD, ydiF, rihC, yqaB, pgm, ycjU, fruK, ulaD, sgbH, ulaE, sgbU, yiaK, malZ, dkgA, dkgB, dhaK, dhaM, ptsI, ptsH, dhaL, dgoA, idnD, ghrA, nagA, otsB, araA, mtlD, gpsA, melA, fucI, fucK, ygbL, fucA, acs, prpE, mhpD, mhpE, mhpA, gldA, ulaG, mhpB, mhpC, mngB, allD, nanE, murQ, rihB, rihA, tauD, scpC, prpB, pta, prpC, tdcD, gudX, gudD, aldA, appA, deoC, treA, glxR, garR, dmlA, puuC, maa, puuD, frlD, galM, ygeX, bglX, ushA, aphA, phoA, amyA, malS, hxpB, yidA, yigL, lyxK, hxpA, phnN, puuA, frlB, agp, rpiB, alsK, alsE, yahK, gntK, idnK, rhaB, garD, prpD, galK, pflA, pflB, grcA, tdcE, scpB, dgoD, hyi, puuB, cof, acnB, chbF, frlC, oxc, fumB, lgoD, pdeF, dosP, pdeH, pdeR, pdeL, paaG, frc, paaD, paaA, paaE, paaB, paaC, paaJ, paaH, paaZ, paaF, feaB, scpA, suhB, yagF, yjhG, yjhH, yagE, yieH, uidA, yihS, yihT, yghU, yfcG, hdhA, hyuA, paaI, nfsB, yhdH, chbG, idnO, kduD, curA, yfaU, yihV, yihU, phnJ, yhiJ, nudL, phnL, phnH, phnI, phnG, phnM, phnP, paaY, rhmD, yihQ